PlantCoreMetabolism v1.3.0 (cropsinsilico/tissue-specific-FBA-models): isoleucinebiosynthesisI(fromthreonine)
Organism: Zea mays
6 reactions and 4 genes.

reaction | equation | compartment | EC | gene rule | PMID
THREDEHYD_RXN_p: THREDEHYD-RXN:Threonine dehydratase | L-Threonine => 2-OXOBUTANOATE + NH3 | plastid | 4.3.1.19 | Zm00001d013427 or Zm00001d033750 | -
ACETOOHBUTSYN_RXN_p: ACETOOHBUTSYN-RXN:Acetolactate synthase | H+ + Pyruvate + 2-OXOBUTANOATE => 2-ACETO-2-HYDROXY-BUTYRATE + CARBON-DIOXIDE | plastid | 2.2.1.6 | - | -
ACETOOHBUTREDUCTOISOM_RXN_p: ACETOOHBUTREDUCTOISOM-RXN:Ketol-acid reductoisomerase | H+ + NADPH + 2-ACETO-2-HYDROXY-BUTYRATE => NADP + 1-KETO-2-METHYLVALERATE | plastid | 1.1.1.86 | - | -
DIHYDROXYMETVALDEHYDRAT_RXN_p: DIHYDROXYMETVALDEHYDRAT-RXN:Dihydroxy-acid dehydratase | 1-KETO-2-METHYLVALERATE => 2-KETO-3-METHYL-VALERATE + H2O | plastid | 4.2.1.9 | - | -
BRANCHED_CHAINAMINOTRANSFERILEU_RXN_p: BRANCHED-CHAINAMINOTRANSFERILEU-RXN:Branched-chain amino acid aminotransferase | L-Isoleucine + 2-KETOGLUTARATE <=> L-Glutamate + 2-KETO-3-METHYL-VALERATE | plastid | 2.6.1.42 | Zm00001d045803 or Zm00001d029231 | -
BRANCHED_CHAINAMINOTRANSFERILEU_RXN_m: BRANCHED-CHAINAMINOTRANSFERILEU-RXN:Branched-chain amino acid aminotransferase | 2-KETOGLUTARATE + L-Isoleucine <=> L-Glutamate + 2-KETO-3-METHYL-VALERATE | mitochondrion | 2.6.1.42 | Zm00001d045803 or Zm00001d029231 | -

Genes: Zm00001d013427, Zm00001d033750, Zm00001d045803, Zm00001d029231